ecModel_batch (SysBioChalmers/EnzymeConstrained_humanModels): Riboflavin metabolism
Organism: Homo sapiens
8 reactions and 7 genes.

reaction | equation | compartment | EC | gene rule | PMID
(No1) | FAD [cytosol] + H2O [cytosol] + 4.2735e-07 prot_P22413 [extracellular] -> AMP [cytosol] + FMN [cytosol] + 2 H+ [cytosol] | several | - | ENPP1 | -
(arm) | FMN + H2O -> pmet_HMR_6507 | cytosol | - | ACP1 or PXYLP1 or ACP6 | -
(No1) | 1.0767e-06 prot_P24666 [extracellular] + pmet_HMR_6507 [cytosol] -> Pi [cytosol] + riboflavin [cytosol] | several | - | ACP1 | -
(No1) | ATP [cytosol] + riboflavin [cytosol] + 0.0027778 prot_Q969G6 [extracellular] -> ADP [cytosol] + FMN [cytosol] + H+ [cytosol] | several | - | RFK | -
(No1) | ATP [cytosol] + FMN [cytosol] + H+ [cytosol] + 3.7534e-05 prot_Q8NFF5 [extracellular] -> FAD [cytosol] + PPi [cytosol] | several | - | FLAD1 | -
(No2) | 0.00033793 prot_Q8TE99 [extracellular] + pmet_HMR_6507 [cytosol] -> Pi [cytosol] + riboflavin [cytosol] | several | - | PXYLP1 | -
(No3) | 1.1574e-06 prot_Q9NPH0 [extracellular] + pmet_HMR_6507 [cytosol] -> Pi [cytosol] + riboflavin [cytosol] | several | - | ACP6 | -
(No1) | FAD [cytosol] + H+ [cytosol] + NADPH [cytosol] + 0.00092593 prot_P30043 [extracellular] -> FADH2 [cytosol] + NADP+ [cytosol] | several | - | BLVRB | -